# Cardiolipin Biosynthesis CL(16:1(9Z)/20:5(5Z,8Z,11Z,14Z,17Z)/22:6(4Z,7Z,10Z,13Z,16Z,19Z)/20:4(5Z,8Z,11Z,14Z)) (SMP0211341)

Organism: Homo sapiens
Category: Metabolite Pathway / Metabolic

## Description
Cardiolipin (CL) is an important component of the inner mitochondrial membrane where it constitutes about 20% of the total lipid composition. It is essential for the optimal function of numerous enzymes that are involved in mitochondrial energy metabolism (Wikipedia). Cardiolipin biosynthesis occurs mainly in the mitochondria, but there also exists an alternative synthesis route for CDP-diacylglycerol that takes place in the endoplasmic reticulum. This second route may supplement this pathway. All membrane-localized enzymes are coloured dark green in the image. First, dihydroxyacetone phosphate (or glycerone phosphate) from glycolysis is used by the cytosolic enzyme glycerol-3-phosphate dehydrogenase [NAD(+)] to synthesize sn-glycerol 3-phosphate. Second, the mitochondrial outer membrane enzyme glycerol-3-phosphate acyltransferase esterifies an acyl-group to the sn-1 position of sn-glycerol 3-phosphate to form 1-acyl-sn-glycerol 3-phosphate (lysophosphatidic acid or LPA). Third, the enzyme 1-acyl-sn-glycerol-3-phosphate acyltransferase converts LPA into phosphatidic acid (PA or 1,2-diacyl-sn-glycerol 3-phosphate) by esterifying an acyl-group to the sn-2 position of the glycerol backbone. PA is then transferred to the inner mitochondrial membrane to continue cardiolipin synthesis. Fourth, magnesium-dependent phosphatidate cytidylyltransferase catalyzes the conversion of PA into CDP-diacylglycerol. Fifth, CDP-diacylglycerol--glycerol-3-phosphate 3-phosphatidyltransferase synthesizes phosphatidylglycerophosphate (PGP). Sixth, phosphatidylglycerophosphatase and protein-tyrosine phosphatase dephosphorylates PGP to form phosphatidylglycerol (PG). Last, cardiolipin synthase catalyzes the synthesis of cardiolipin by transferring a phosphatidyl group from a second CDP-diacylglycerol to PG. It requires a divalent metal cation cofactor.

## Reactions among these elements
1. Dihydroxyacetone phosphate + NADH => Glycerol 3-phosphate + NAD; catalysed by Glycerol-3-phosphate dehydrogenase [NAD(+)], cytoplasmic (GPD1)
2. CDP-DG(16:1(9Z)/20:5(5Z,8Z,11Z,14Z,17Z)) + Glycerol 3-phosphate => PGP(16:1(9Z)/20:5(5Z,8Z,11Z,14Z,17Z)) + Cytidine monophosphate; catalysed by CDP-diacylglycerol--glycerol-3-phosphate 3-phosphatidyltransferase, mitochondrial
3. LysoPA(16:1(9Z)/0:0) + Eicosapentaenoyl-CoA => Coenzyme A + PA(16:1(9Z)/20:5(5Z,8Z,11Z,14Z,17Z)); catalysed by 1-Acyl-sn-glycerol-3-phosphate acyltransferase epsilon

## Proteins
Glycerol-3-phosphate dehydrogenase [NAD(+)], cytoplasmic (GPD1, P21695); 1-Acyl-sn-glycerol-3-phosphate acyltransferase epsilon (AGPAT5, Q9NUQ2); Phosphatidate cytidylyltransferase 2 (CDS2, O95674); CDP-diacylglycerol--glycerol-3-phosphate 3-phosphatidyltransferase, mitochondrial (PGS1, Q32NB8); Phosphatidylglycerophosphatase and protein-tyrosine phosphatase 1 (PTPMT1, Q8WUK0); Cardiolipin synthase (CRLS1, Q9UJA2); Glycerol-3-phosphate acyltransferase

## Genes in the diagram
GPAM

## Metabolites
CDP-DG(16:1(9Z)/20:5(5Z,8Z,11Z,14Z,17Z)); CDP-DG(22:6(4Z,7Z,10Z,13Z,16Z,19Z)/20:4(5Z,8Z,11Z,14Z)); Coenzyme A; Cytidine monophosphate; Cytidine triphosphate; Dihydroxyacetone phosphate; Eicosapentaenoyl-CoA; Glycerol 3-phosphate; Hydrogen Ion; LysoPA(16:1(9Z)/0:0); NAD; NADH; PA(16:1(9Z)/20:5(5Z,8Z,11Z,14Z,17Z)); PG(16:0/16:0); PGP(16:1(9Z)/20:5(5Z,8Z,11Z,14Z,17Z)); Phosphate; Pyrophosphate; Water

## References
PMID 16678169, PMID 21173190, PMID 22409430, PMID 18238778, PMID 16460752, PMID 24549054, PMID 7772607, PMID 14702039, PMID 17974005